Transport, extracellular in Lactiplantibacillus plantarum WCFS1
Subsystem of (lab-lpl)-(iLPL728).seqplus (pg42876/Project_DraftModels), a genome-scale metabolic model of Lactiplantibacillus plantarum WCFS1. It holds 48 reactions and 17 genes.
The model file names no subsystems; reactions are grouped by the subsystem or pathway that their identifiers have in BiGG, VMH, KEGG or MetaCyc, so a group may be only a fragment of its pathway.

reaction | equation | compartment | EC | gene rule | PMID
glycerol transport inout via diffusion reversible | Glycerol [cytosol] <=> Glycerol [extra_organism] | several | - | COBRAProtein157 [lp_3463] or COBRAProtein154 [lp_0372] or COBRAProtein155 [lp_1175] or COBRAProtein156 [lp_3436] | -
L proline transport inout via proton symport | L Proline [extra_organism] + H [extra_organism] <=> H [cytosol] + L Proline [cytosol] | several | - | - | -
2 methylpropanal transport | 2 methylpropanal [cytosol] <=> 2 methylpropanal [extra_organism] | several | - | - | -
Nicotinic acid uptake | Nicotinate [extra_organism] => Nicotinate [cytosol] | several | - | - | -
L cysteine transport in via proton symport | L Cysteine [extra_organism] + H [extra_organism] => L Cysteine [cytosol] + H [cytosol] | several | - | - | -
mannitol transport in via proton symport | D Mannitol [extra_organism] + H [extra_organism] <=> D Mannitol [cytosol] + H [cytosol] | several | - | - | -
maltose transport in via proton symport | Maltose [extra_organism] + H [extra_organism] => Maltose [cytosol] + H [cytosol] | several | - | COBRAProtein70 [lp_1729] | -
Orotic acid transport inout via proton symporter | Orotate [extra_organism] + H [extra_organism] <=> Orotate [cytosol] + H [cytosol] | several | - | - | -
L lysine transport inout via proton symport | L Lysine [extra_organism] + H [extra_organism] => L Lysine [cytosol] + H [cytosol] | several | - | COBRAProtein288 [lp_1008] | -
O2 transport in via diffusion | O2 [extra_organism] <=> O2 [cytosol] | several | - | - | -
L arabinoase extracellular transport | L Arabinose [extra_organism] <=> L Arabinose [cytosol] | several | - | COBRAProtein220 [lp_3557] | -
CO2 transport out via diffusion | CO2 [extra_organism] <=> CO2 [cytosol] | several | - | - | -
H2O transport via diffusion | H2O [extra_organism] <=> H2O [cytosol] | several | - | - | -
lactose transport inout via proton symport | Lactose [extra_organism] + H [extra_organism] <=> H [cytosol] + Lactose [cytosol] | several | - | COBRAProtein397 [lp_3468] or COBRAProtein398 [lp_3486] | -
3 methylbutanol transport | 3 methylbutanol [cytosol] <=> 3 methylbutanol [extra_organism] | several | - | - | -
acetaldehyde reversible transport | Acetaldehyde [extra_organism] <=> Acetaldehyde [cytosol] | several | - | - | -
2 methylbutanal transport | 2 Methylbutanal [cytosol] <=> 2 Methylbutanal [extra_organism] | several | - | - | -
D glucose transport inout via proton symporter | D Glucose [extra_organism] + H [extra_organism] <=> H [cytosol] + D Glucose [cytosol] | several | - | - | -
3 methylbutanal transport | 3 methylbutanal [cytosol] <=> 3 methylbutanal [extra_organism] | several | - | - | -
4 aminobutyrate transport inout via proton symport | 4 Aminobutanoate [extra_organism] + H [extra_organism] <=> H [cytosol] + 4 Aminobutanoate [cytosol] | several | - | - | -
glycolate transport via proton symport reversible | Glycolate [extra_organism] + H [extra_organism] <=> H [cytosol] + Glycolate [cytosol] | several | - | - | -
L fucose transport via proton symport | L Fucose [extra_organism] + H [extra_organism] <=> L Fucose [cytosol] + H [cytosol] | several | - | COBRAProtein13 [lp_0498] | -
L alanine transport inout via proton symport | L Alanine [extra_organism] + H [extra_organism] <=> L Alanine [cytosol] + H [cytosol] | several | - | - | -
sulfate transport inout via sodium symport | Sodium [extra_organism] + Sulfate [extra_organism] <=> Sulfate [cytosol] + Sodium [cytosol] | several | - | COBRAProtein282 [lp_1385] | -
2 methylbutanol transport | 2 methylbutanol [cytosol] <=> 2 methylbutanol [extra_organism] | several | - | - | -
L arginine transport in via proton symport | L Arginine [extra_organism] + H [extra_organism] <=> L Arginine [cytosol] + H [cytosol] | several | - | - | -
indolelactate diffusion | Indolelactate [cytosol] => Indolelactate [extra_organism] | several | - | - | -
glycine transport inout via proton symport | Glycine [extra_organism] + H [extra_organism] <=> Glycine [cytosol] + H [cytosol] | several | - | - | -
hypoxanthine transport in via proton symport | Hypoxanthine [extra_organism] + H [extra_organism] => Hypoxanthine [cytosol] + H [cytosol] | several | - | COBRAProtein311 [lp_0848] | -
L methionine transport inout via proton symport | L Methionine [extra_organism] + H [extra_organism] <=> L Methionine [cytosol] + H [cytosol] | several | - | - | -
ribose transport in via proton symporter | D Ribose [extra_organism] + H [extra_organism] => D Ribose [cytosol] + H [cytosol] | several | - | COBRAProtein509 [lp_3658] | -
melibiose transport in via symport | Melibiose [extra_organism] + H [extra_organism] => Melibiose [cytosol] + H [cytosol] | several | - | COBRAProtein398 [lp_3486] | -
Biotin uptake | Biotin [extra_organism] + H [extra_organism] => H [cytosol] + Biotin [cytosol] | several | - | - | -
ethanol transport inout via diffusion | Ethanol [extra_organism] <=> Ethanol [cytosol] | several | - | - | -
inosine transport in via proton symport reversible | Inosine [extra_organism] + H [extra_organism] <=> Inosine [cytosol] + H [cytosol] | several | - | - | -
phenylacetaldehyde transport | Phenylacetaldehyde [cytosol] <=> Phenylacetaldehyde [extra_organism] | several | - | - | -
pyruvate reversible transport via proton symport | Pyruvate [extra_organism] + H [extra_organism] <=> Pyruvate [cytosol] + H [cytosol] | several | - | - | -
acetate transport inout via proton symport | Acetate [extra_organism] + H [extra_organism] <=> Acetate [cytosol] + H [cytosol] | several | - | - | -
adenine transport via proton symport reversible | Adenine [extra_organism] + H [extra_organism] <=> H [cytosol] + Adenine [cytosol] | several | - | COBRAProtein179 [lp_3374] | -
succinate transporter inout via proton symport | Succinate [extra_organism] + H [extra_organism] <=> Succinate [cytosol] + H [cytosol] | several | - | - | -
citrate transport inout via proton symport | Citrate [extra_organism] + H [extra_organism] <=> Citrate [cytosol] + H [cytosol] | several | - | COBRAProtein413 [lp_0594] | -
2 methylpropanol transport | 2 methylpropanol [cytosol] <=> 2 methylpropanol [extra_organism] | several | - | - | -
phosphate transport inout via proton symporter | Phosphate [extra_organism] + H [extra_organism] <=> H [cytosol] + Phosphate [cytosol] | several | - | - | -
guanine transport in via proton symport | Guanine [extra_organism] + H [extra_organism] => Guanine [cytosol] + H [cytosol] | several | - | COBRAProtein311 [lp_0848] or COBRAProtein179 [lp_3374] | -
choline transport inout via proton symport | Choline [extra_organism] + H [extra_organism] <=> H [cytosol] + Choline [cytosol] | several | - | COBRAProtein19 [lp_3324] | -
D lactate transport via proton symport | D Lactate [extra_organism] + H [extra_organism] <=> D Lactate [cytosol] + H [cytosol] | several | - | COBRAProtein412 [lp_1814] | -
L lactate reversible transport via proton symport | L Lactate [extra_organism] + H [extra_organism] <=> L Lactate [cytosol] + H [cytosol] | several | - | COBRAProtein412 [lp_1814] | -
Pantothenate reversible transport via proton symport | R Pantothenate [extra_organism] + H [extra_organism] <=> H [cytosol] + R Pantothenate [cytosol] | several | - | - | -